filtered-Reactions.tbl (DriesClose/Validation-PaRMMoSaHN): glycine betaine degradation III
Organism: an organism or community that the file does not name
5 reactions and 2 genes.

1. L-serine ammonia-lyase (rxn00165_c0), EC 4.3.1.17, 4.2.1.13
   L-Serine -> Pyruvate + NH3  (cytosol)
   Genes: BPNJPA_08595

2. L-Serine hydro-lyase (deaminating) (rxn00426_c0), EC 4.3.1.17, 4.2.1.13
   L-Serine <-> H2O + Dehydroalanine  (cytosol)
   Genes: BPNJPA_08595

3. 2-Aminoacrylate aminohydrolase (rxn14245_c0), EC 4.3.1.17, 4.2.1.13
   H2O + Dehydroalanine -> Pyruvate + NH3  (cytosol)
   Genes: BPNJPA_08595

4. 5,10-Methylenetetrahydrofolate:glycine hydroxymethyltransferase (rxn00692_c0), EC 2.1.2.1
   H2O + Glycine + 5-10-Methylenetetrahydrofolate <-> L-Serine + Tetrahydrofolate  (cytosol)
   Genes: BPNJPA_09580

5. 5,10-methylenetetrahydromethanopterin:glycine hydroxymethyltransferase (rxn15964_c0), EC 2.1.2.1
   L-Serine + H4MPT -> H2O + Glycine + 5,10-Methylenetetrahydromethanopterin  (cytosol)
   Genes: BPNJPA_09580